One subsystem of MAGs_co_1366 (ParkinsonLab/ChickenGIT_modeling), a genome-scale metabolic model of an organism or community that the file does not name: 3 reactions and 1 gene.

- H2O + DNTP <-> H+ + PNP + DETP in the cytosol. rxn03721 (EC 3.1.8.1), encoded by MAGs_co_1366_fna2_16221_16916.
- H2O + Paraoxon <-> H+ + PNP + Diethylphosphoric acid in the cytosol. rxn03837 (EC 3.1.8.1), encoded by MAGs_co_1366_fna2_16221_16916.
- H2O + Aryl dialkyl phosphate <-> H+ + Phenol + Dialkyl phosphate in the cytosol. rxn11584 (EC 3.1.8.1), encoded by MAGs_co_1366_fna2_16221_16916.

Subsystem: paraoxon degradation